One subsystem of SRR9220164.asm1 (Gibbons-Lab/2021_microbiome_course_data), a genome-scale metabolic model of an organism or community that the file does not name: 18 reactions and 10 genes.
The model file names no subsystems; reactions are grouped by the subsystem or pathway that their identifiers have in BiGG, VMH, KEGG or MetaCyc, so a group may be only a fragment of its pathway.

1. Ampicilin  transport out via proton antiport TtgABC system  cytoplasmexternal
   Ampicillin [cytosol] + H+ [periplasm] => Ampicillin [extracellular space] + H+ [cytosol]
   Genes: (k141_170_10 and k141_278_17 and k141_278_18) or (k141_72_28 and k141_72_29 and k141_72_30)

2. Ampicilin  transport out via proton antiport TtgABC system  periplasmexternal
   Ampicillin [periplasm] + H+ [periplasm] => Ampicillin [extracellular space] + H+ [cytosol]
   Genes: (k141_170_10 and k141_278_17 and k141_278_18) or (k141_72_28 and k141_72_29 and k141_72_30)

3. Chloramphenicol extrusion
   Chloramphenicol [cytosol] + H+ [periplasm] => Chloramphenicol [extracellular space] + H+ [cytosol]
   Genes: (k141_170_10 and k141_278_17 and k141_278_18) or (k141_72_28 and k141_72_29 and k141_72_30)

4. Chloramphenicol extrusion via ABC system
   ATP [cytosol] + Chloramphenicol [cytosol] + H2O [cytosol] => ADP [cytosol] + Chloramphenicol [extracellular space] + H+ [cytosol] + Phosphate [cytosol]
   Genes: k141_245_10

5. Formaldehyde extrusion pump
   Formaldehyde [cytosol] + H+ [periplasm] => Formaldehyde [extracellular space] + H+ [cytosol]
   Genes: k141_160_18 and k141_278_18

6. Formaldehyde extrusion  pp
   Formaldehyde [cytosol] + H+ [periplasm] => Formaldehyde [periplasm] + H+ [cytosol]
   Genes: k141_128_19

7. Indole transport out via proton antiport  cytosolexternal
   H+ [periplasm] + Indole [cytosol] => H+ [cytosol] + Indole [extracellular space]
   Genes: (k141_170_10 and k141_278_17 and k141_278_18) or (k141_72_28 and k141_72_29 and k141_72_30)

8. Indole transport out via proton antiport  periplasmexternal
   H+ [periplasm] + Indole [periplasm] => H+ [cytosol] + Indole [extracellular space]
   Genes: (k141_170_10 and k141_278_17 and k141_278_18) or (k141_72_28 and k141_72_29 and k141_72_30)

9. M xylene  transport out via proton antiport  cytosolexternal
   H+ [periplasm] + M-Xylene [cytosol] => H+ [cytosol] + M-Xylene [extracellular space]
   Genes: (k141_170_10 and k141_278_17 and k141_278_18) or (k141_72_28 and k141_72_29 and k141_72_30)

10. M xylene transport out via proton antiport  periplasmexternal
   H+ [periplasm] + M-Xylene [periplasm] => H+ [cytosol] + M-Xylene [extracellular space]
   Genes: (k141_170_10 and k141_278_17 and k141_278_18) or (k141_72_28 and k141_72_29 and k141_72_30)

11. Phenylethanol extrusiont via ABC system
   ATP [cytosol] + H2O [cytosol] + Phenylethyl alcohol [cytosol] => ADP [cytosol] + H+ [cytosol] + Phenylethyl alcohol [extracellular space] + Phosphate [cytosol]
   Genes: k141_245_10

12. P xylene  transport out via proton antiport  cytosolexternal
   H+ [periplasm] + P-methyltoluene [cytosol] => H+ [cytosol] + P-methyltoluene [extracellular space]
   Genes: (k141_170_10 and k141_278_17 and k141_278_18) or (k141_72_28 and k141_72_29 and k141_72_30)

13. P xylene transport out via proton antiport  periplasmexternal
   H+ [periplasm] + P-methyltoluene [periplasm] => H+ [cytosol] + P-methyltoluene [extracellular space]
   Genes: (k141_170_10 and k141_278_17 and k141_278_18) or (k141_72_28 and k141_72_29 and k141_72_30)

14. Toluene  transport out via proton antiport  cytosolexternal
   H+ [periplasm] + Toluene [cytosol] => H+ [cytosol] + Toluene [extracellular space]
   Genes: (k141_170_10 and k141_278_17 and k141_278_18) or (k141_72_28 and k141_72_29 and k141_72_30)

15. Toluene  transport out via proton antiport  cytosolperiplasm
   H+ [periplasm] + Toluene [cytosol] => H+ [cytosol] + Toluene [periplasm]
   Genes: k141_286_40

16. Toluene transport out via proton antiport  periplasmexternal
   H+ [periplasm] + Toluene [periplasm] => H+ [cytosol] + Toluene [extracellular space]
   Genes: (k141_170_10 and k141_278_17 and k141_278_18) or (k141_72_28 and k141_72_29 and k141_72_30)

17. Tetracycline transport via TtgABC  system
   H+ [periplasm] + Tetracycline [cytosol] => H+ [cytosol] + Tetracycline [extracellular space]
   Genes: (k141_170_10 and k141_278_17 and k141_278_18) or (k141_72_28 and k141_72_29 and k141_72_30)

18. Tetracycline Efflux  MSF
   H+ [periplasm] + Tetracycline [cytosol] => H+ [cytosol] + Tetracycline [periplasm]
   Genes: k141_286_40

Genes: k141_170_10, k141_278_17, k141_278_18, k141_72_28, k141_72_29, k141_72_30, k141_245_10, k141_160_18, k141_128_19, k141_286_40

Subsystem: Transport, solvent extrusion